Carbapenem biosynthesis - Klebsiella ornithinolytica B6
KEGG pathway ror00332
Organism: Klebsiella ornithinolytica B6 (Prokaryotes > Bacteria > Enterobacteria > Klebsiella)
The steps and any description are KEGG's general ones. This genome's genes are matched to them by orthology.
Class: Metabolism > Biosynthesis of other secondary metabolites

## Reactions
  L-Glutamate => L-Glutamyl 5-phosphate. ATP + L-Glutamate <=> ADP + L-Glutamyl 5-phosphate (R00239, EC 2.7.2.11). Catalysed by glutamate 5-kinase: RORB6_13855.
  L-Glutamyl 5-phosphate => L-Glutamate 5-semialdehyde. L-Glutamate 5-semialdehyde + Orthophosphate + NADP+ <=> L-Glutamyl 5-phosphate + NADPH + H+ (R03313, EC 1.2.1.41). Catalysed by glutamate-5-semialdehyde dehydrogenase: proA (RORB6_13860).
